Organism: Bos taurus
Category: Metabolite Pathway / Metabolic

Description
A triglyceride (TG, triacylglycerol, TAG, or triacylglyceride) is an ester derived from glycerol and three fatty acids. Triglycerides are the main constituents of body fat in humans and other animals, as well as vegetable fat. They are also present in the blood to enable the bidirectional transference of adipose fat and blood glucose from the liver, and are a major component of human skin oils (Wikipedia). De novo biosynthesis of triglycerides is also known as the phosphatidic acid pathway, and it is mainly associated with the liver and adipose tissue. All membrane-localized enzymes are coloured dark green in the image. First, dihydroxyacetone phosphate (or glycerone phosphate) from glycolysis is used by the cytosolic enzyme glycerol-3-phosphate dehydrogenase [NAD(+)] to synthesize sn-glycerol 3-phosphate. Second, the mitochondrial outer membrane enzyme glycerol-3-phosphate acyltransferase esterifies an acyl-group to the sn-1 position of sn-glycerol 3-phosphate to form 1-acyl-sn-glycerol 3-phosphate (lysophosphatidic acid or LPA). The next three steps are localized to the endoplasmic reticulum membrane. The enzyme 1-acyl-sn-glycerol-3-phosphate acyltransferase converts LPA into phosphatidic acid (1,2-diacyl-sn-glycerol 3-phosphate) by esterifying an acyl-group to the sn-2 position of the glycerol backbone. Next, magnesium-dependent phosphatidate phosphatase catalyzes the conversion of phosphatidic acid into diacylglycerol. Last, the enzyme diacylglycerol O-acyltransferase synthesizes triacylglycerol from diacylglycerol and a fatty acyl-CoA.

Steps
1. NADH + Dihydroxyacetone phosphate + Hydrogen Ion => NAD + Glycerol 3-phosphate; catalyst: Glycerol-3-phosphate dehydrogenase [NAD(+)], cytoplasmic (GPD1)
2. Gondoyl-CoA + Glycerol 3-phosphate => Coenzyme A + LPA(20:1(11Z)/0:0); catalyst: Dihydroxyacetone phosphate acyltransferase (GNPAT)
3. Transport: LPA(20:1(11Z)/0:0) [Mitochondrial Outer Membrane] => LPA(20:1(11Z)/0:0) [Endoplasmic Reticulum Membrane]
4. LPA(20:1(11Z)/0:0) + Eicosadienoyl-CoA => Coenzyme A + PA(20:1(11Z)/20:2(11Z,14Z)); catalyst: 1-acyl-sn-glycerol-3-phosphate acyltransferase alpha (AGPAT1)
5. Water + PA(20:1(11Z)/20:2(11Z,14Z)) => DG(20:1(11Z)/20:2(11Z,14Z)/0:0) + Phosphate; catalyst: Lipin 1 (LPIN1)
6. DG(20:1(11Z)/20:2(11Z,14Z)/0:0) + Docosanoyl-CoA => Coenzyme A + TG(20:1(11Z)/20:2(11Z,14Z)/22:0); catalyst: Diacylglycerol O-acyltransferase 1 (DGAT1)

Linked pathways
Glycolysis via Dihydroxyacetone phosphate

Proteins
Glycerol-3-phosphate dehydrogenase [NAD(+)], cytoplasmic (GPD1, Q5EA88); Dihydroxyacetone phosphate acyltransferase (GNPAT, A4IF87); Lipin 1 (LPIN1, E1BPE8); Diacylglycerol O-acyltransferase 1 (DGAT1, Q8MK44); 1-acyl-sn-glycerol-3-phosphate acyltransferase alpha (AGPAT1, Q95JH2)

Metabolites
Coenzyme A; DG(20:1(11Z)/20:2(11Z,14Z)/0:0); Dihydroxyacetone phosphate; Docosanoyl-CoA; Eicosadienoyl-CoA; Glycerol 3-phosphate; Gondoyl-CoA; Hydrogen Ion; LPA(20:1(11Z)/0:0); NAD; NADH; PA(20:1(11Z)/20:2(11Z,14Z)); Phosphate; TG(20:1(11Z)/20:2(11Z,14Z)/22:0); Water

References
PMID 8944226, PMID 16305752, PMID 11860120, PMID 19393038, PMID 11827942, PMID 12077321

Pathway: De Novo Triacylglycerol Biosynthesis TG(20:1(11Z)/20:2(11Z,14Z)/22:0) (SMP0076357, PW077373)